Benzoate degradation in Clostridioides difficile
Subsystem of 1496.897 (emmamglass/PATHGENN), a genome-scale metabolic model of Clostridioides difficile. It holds 5 reactions and 11 genes.
The model file names no subsystems; reactions are grouped by the subsystem or pathway that their identifiers have in BiGG, VMH, KEGG or MetaCyc, so a group may be only a fragment of its pathway.
The model names genes by KEGG entries, such as cdf:CD630_10580. These are probably homologs, not this organism's own genes.

- NADPH + H+ + Acetoacetyl-CoA <-> NADP + (S)-3-Hydroxybutyryl-CoA in the cytosol. (S)-3-Hydroxybutanoyl-CoA:NADP+ oxidoreductase (EC 1.1.1.157), encoded by cdf:CD630_10580.
- cis,cis-Muconate + H+ <-> (+)-Muconolactone in the cytosol. 2,5-Dihydro-5-oxofuran-2-acetate lyase (decyclizing) (EC 5.5.1.1), encoded by psuu:Psuf_018500.
- 2-Hydroxymuconic semialdehyde + H2O -> Formate + H+ + Oxopent-4-enoate in the cytosol. 2-Hydroxymuconate-Semialdehyde Formylhydrolase (EC 3.7.1.9), encoded by pnp:IJ22_48610.
- 4-Carboxymuconolactone + H+ -> CO2 + 3-oxoadipate-enol-lactone in the cytosol. 4-Carboxymuconolactone carboxy-lyase (EC 4.1.1.44), encoded by rsc:RCFBP_11121 or mhu:Mhun_2735.
- 3-oxoadipate-enol-lactone + H2O <-> 3-Oxoadipate + H+ in the cytosol. 4-Carboxymethylbut-3-en-4-olide enol-lactonohydrolase (EC 3.1.1.24), encoded by play:DNR44_016215 or fsu:Fisuc_1824 or prv:G7070_02385 or hru:Halru_2066 or bcl:ABC1120 or prt:AUC31_05655.